Serine Biosynthesis in Staphylococcus aureus subsp. aureus N315
Subsystem of Staphylococcus_aureus_subsp._aureus_N315_SEED_model (yw595/SEED), a genome-scale metabolic model of Staphylococcus aureus subsp. aureus N315. It holds 3 reactions and 3 genes.

1. 3-Phospho-D-glycerate:NAD+ 2-oxidoreductase, EC 1.1.1.95
   NAD + 3-Phosphoglycerate <=> NADH + H+ + 3-Phosphonooxypyruvate  (cytosol)
   Genes: peg.1596

2. 3-Phosphoserine:2-oxoglutarate aminotransferase, EC 2.6.1.52
   2-Oxoglutarate + phosphoserine <=> L-Glutamate + 3-Phosphonooxypyruvate  (cytosol)
   Genes: peg.1595

3. L-O-Phosphoserine phosphohydrolase, EC 3.1.3.3
   H2O + phosphoserine => Phosphate + L-Serine + H+  (cytosol)
   Genes: peg.1597